blankName (SysBioChalmers/Yarrowia_Multifactor): Arginine and proline metabolism
Organism: Yarrowia lipolytica CLIB122
47 reactions and 28 genes.

1. spermine synthase (1002_EXP_1)
   S-adenosylmethioninamine + spermidine + 0.60277 prot_Q6C706 -> H+_p+1 + 5'-S-methyl-5'-thioadenosine + spermine  (cytoplasm)
   Genes: YALI0E04763g

2. L-glutamate 5-semialdehyde dehydratase (reversible) (1887_REV)
   H+_p+1 + H2O + 1-pyrroline-5-carboxylate + 0.833323 prot_standard -> L-glutamic 5-semialdehyde  (cytoplasm)

3. L-glutamate 5-semialdehyde dehydratase (1887)
   L-glutamic 5-semialdehyde + 0.833323 prot_standard -> H+_p+1 + H2O + 1-pyrroline-5-carboxylate  (cytoplasm)

4. allophanate hydrolase (191_EXP_1)
   3 H+_p+1 + urea-1-carboxylic acid + H2O + 0.595087 prot_Q6CEM0 -> 2 ammonium + 2 CO2  (cytoplasm)
   Genes: YALI0B14619g

5. allophanate hydrolase (191_EXP_2)
   3 H+_p+1 + urea-1-carboxylic acid + H2O + 1.59473 prot_Q6C6Q4 -> 2 ammonium + 2 CO2  (cytoplasm)
   Genes: YALI0E07271g

6. allophanate hydrolase (191_EXP_3)
   3 H+_p+1 + urea-1-carboxylic acid + H2O + 5.94452 prot_Q6C3G2 -> 2 ammonium + 2 CO2  (cytoplasm)
   Genes: YALI0E35156g

7. argininosuccinate synthase (reversible) (208_REV)
   H+_p+1 + diphosphate + (N(omega)-L-arginino)succinic acid + AMP -> ATP + L-aspartate + L-citrulline  (cytoplasm)
   Genes: YALIUNK2

8. argininosuccinate synthase (208)
   ATP + L-aspartate + L-citrulline -> H+_p+1 + diphosphate + (N(omega)-L-arginino)succinic acid + AMP  (cytoplasm)
   Genes: YALIUNK2

9. glutamate-5-semialdehyde dehydrogenase (473)
   H+_p+1 + NADPH + L-gamma-glutamyl phosphate + 0.462721 prot_Q6C421 -> phosphate + NADP(+) + L-glutamic 5-semialdehyde  (cytoplasm)
   Genes: YALI0E30481g

10. L-Glutamate 5-semialdehyde:NAD+ oxidoreductase (R00245_EXP_1)
   NAD + H2O + L-glutamic 5-semialdehyde + 1.82345 prot_Q6C391 -> H+_p+1 + NADH + L-glutamate  (cytoplasm)
   Genes: YALI0F01672g

11. L-hydroxyproline reductase (NADP) (687)
   2 H+_p+1 + NADPH + 1-pyrroline-3-hydroxy-5-carboxylic acid + 0.00216493 prot_Q6CEN0 -> NADP(+) + L-proline  (cytoplasm)
   Genes: YALI0B14399g

12. ornithine decarboxylase (817)
   H+_p+1 + ornithine + 0.852324 prot_F2Z6G2 -> CO2 + putrescine  (cytoplasm)
   Genes: YALI0B11330g

13. pyrroline-5-carboxylate reductase (957)
   2 H+_p+1 + NADPH + 1-pyrroline-5-carboxylate + 0.00216493 prot_Q6CEN0 -> NADP(+) + L-proline  (cytoplasm)
   Genes: YALI0B14399g

14. L-Glutamate 5-semialdehyde:NAD+ oxidoreductase (reversible) (R00245_REV_EXP_1)
   H+_p+1 + NADH + L-glutamate + 2.65884 prot_Q6C391 -> NAD + H2O + L-glutamic 5-semialdehyde  (cytoplasm)
   Genes: YALI0F01672g

15. L-Glutamate 5-semialdehyde:NAD+ oxidoreductase (R00245_EXP_2)
   NAD + H2O + L-glutamic 5-semialdehyde + 1.04982 prot_Q6C8M9 -> H+_p+1 + NADH + L-glutamate  (cytoplasm)
   Genes: YALI0D18381g

16. L-Glutamate 5-semialdehyde:NAD+ oxidoreductase (reversible) (R00245_REV_EXP_2)
   H+_p+1 + NADH + L-glutamate + 1.79121 prot_Q6C8M9 -> NAD + H2O + L-glutamic 5-semialdehyde  (cytoplasm)
   Genes: YALI0D18381g

17. L-Glutamate 5-semialdehyde:NAD+ oxidoreductase (R00245_EXP_3)
   NAD + H2O + L-glutamic 5-semialdehyde + 11.2887 prot_Q6CEN5 -> H+_p+1 + NADH + L-glutamate  (cytoplasm)
   Genes: YALI0B14289g

18. L-Glutamate 5-semialdehyde:NAD+ oxidoreductase (reversible) (R00245_REV_EXP_3)
   H+_p+1 + NADH + L-glutamate + 14.4557 prot_Q6CEN5 -> NAD + H2O + L-glutamic 5-semialdehyde  (cytoplasm)
   Genes: YALI0B14289g

19. glutamate 5-kinase (468)
   ATP + L-glutamate + 5.76256 prot_Q6CGH7 -> ADP + L-gamma-glutamyl phosphate  (cytoplasm)
   Genes: YALI0A19206g

20. argininosuccinate lyase (207)
   (N(omega)-L-arginino)succinic acid + 3.51281 prot_Q6C7P9 -> fumarate + L-arginine  (cytoplasm)
   Genes: YALI0D26367g

21. argininosuccinate lyase (reversible) (207_REV)
   fumarate + L-arginine + 3.07014 prot_Q6C7P9 -> (N(omega)-L-arginino)succinic acid  (cytoplasm)
   Genes: YALI0D26367g

22. arginase (206)
   L-arginine + H2O + 0.895448 prot_Q6C6P6 -> urea + ornithine  (cytoplasm)
   Genes: YALI0E07535g

23. urea carboxylase (1075_EXP_1)
   ATP + bicarbonate + urea + 0.0193656 prot_Q6CEM0 -> H+_p+1 + ADP + urea-1-carboxylic acid + phosphate  (cytoplasm)
   Genes: YALI0B14619g

24. urea carboxylase (1075_EXP_2)
   ATP + bicarbonate + urea + 0.052629 prot_Q6C6Q4 -> H+_p+1 + ADP + urea-1-carboxylic acid + phosphate  (cytoplasm)
   Genes: YALI0E07271g

25. urea carboxylase (1075_EXP_3)
   ATP + bicarbonate + urea + 0.203484 prot_Q6C3G2 -> H+_p+1 + ADP + urea-1-carboxylic acid + phosphate  (cytoplasm)
   Genes: YALI0E35156g

26. ornithine carbamoyltransferase (816)
   ornithine + carbamoyl phosphate + 0.00295515 prot_Q6C924 -> H+_p+1 + L-citrulline + phosphate  (cytoplasm)
   Genes: YALI0D14894g

27. ornithine transaminase (819)
   ornithine + 2-oxoglutarate + 4.18063 prot_Q6CD21 -> L-glutamate + L-glutamic 5-semialdehyde  (cytoplasm)
   Genes: YALI0C04433g

28. spermine synthase (1002_EXP_2)
   S-adenosylmethioninamine + spermidine + 0.402019 prot_Q6C3P7 -> H+_p+1 + 5'-S-methyl-5'-thioadenosine + spermine  (cytoplasm)
   Genes: YALI0E33143g

29. amidase (199)
   4-guanidinobutanamide + H2O + 1.07326 prot_Q6C0M4 -> 4-guanidinobutanoic acid + ammonium  (cytoplasm)
   Genes: YALI0F23441g

30. Aminobutyraldehyde dehydrogenase (201_EXP_1)
   H2O [mitochondrion] + NAD [mitochondrion] + 4-aminobutanal [mitochondrion] + 1.49805 prot_Q6C9V7 [cytoplasm] -> 2 H+_p+1 [mitochondrion] + NADH [mitochondrion] + gamma-aminobutyrate [mitochondrion]
   Genes: YALI0D07942g

31. L-4-hydroxyglutamate semialdehyde dehydrogenase (reversible) (673_REV)
   2 H+_p+1 [mitochondrion] + NADH [mitochondrion] + erythro-4-hydroxy-L-glutamic acid [mitochondrion] + 0.750915 prot_Q6CF74 [cytoplasm] -> H2O [mitochondrion] + NAD [mitochondrion] + L-4-hydroxyglutamic semialdehyde [mitochondrion]
   Genes: YALI0B09647g

32. L-4-hydroxyglutamate semialdehyde dehydrogenase (673)
   H2O [mitochondrion] + NAD [mitochondrion] + L-4-hydroxyglutamic semialdehyde [mitochondrion] + 1.20448 prot_Q6CF74 [cytoplasm] -> 2 H+_p+1 [mitochondrion] + NADH [mitochondrion] + erythro-4-hydroxy-L-glutamic acid [mitochondrion]
   Genes: YALI0B09647g

33. N-acetyl-g-glutamyl-phosphate reductase (759)
   NADPH [mitochondrion] + N-acetyl-L-gamma-glutamyl phosphate [mitochondrion] + H+_p+1 [mitochondrion] + 7.26785 prot_Q6CE87 [cytoplasm] -> NADP(+) [mitochondrion] + 2-acetamido-5-oxopentanoate [mitochondrion] + phosphate [mitochondrion]
   Genes: YALI0B17666g

34. acteylornithine transaminase (118)
   2-acetamido-5-oxopentanoate [mitochondrion] + L-glutamate [mitochondrion] + 0.185462 prot_Q6C846 [cytoplasm] -> 2-oxoglutarate [mitochondrion] + N(2)-acetyl-L-ornithine [mitochondrion]
   Genes: YALI0D22847g

35. L-erythro-4-hydroxyglutamate:2-oxoglutarate aminotransferase (682_EXP_1)
   2-oxoglutarate [mitochondrion] + erythro-4-hydroxy-L-glutamic acid [mitochondrion] + 0.0410524 prot_Q6CFZ7 [cytoplasm] -> L-glutamate [mitochondrion] + 4-hydroxy-2-oxoglutarate [mitochondrion]
   Genes: YALI0B02178g

36. N-acteylglutamate synthase (761_EXP_1)
   L-glutamate [mitochondrion] + acetyl-CoA [mitochondrion] + 49.5759 prot_Q6CEE1 [cytoplasm] -> N-acetyl-L-glutamate [mitochondrion] + H+_p+1 [mitochondrion] + CoA [mitochondrion]
   Genes: YALI0B16390g

37. acetylglutamate kinase (115)
   N-acetyl-L-glutamate [mitochondrion] + ATP [mitochondrion] + 3.38427 prot_Q6CE87 [cytoplasm] -> ADP [mitochondrion] + N-acetyl-L-gamma-glutamyl phosphate [mitochondrion]
   Genes: YALI0B17666g

38. N-acteylglutamate synthase (761_EXP_2)
   L-glutamate [mitochondrion] + acetyl-CoA [mitochondrion] + 3.38896 prot_Q6C627 [cytoplasm] -> N-acetyl-L-glutamate [mitochondrion] + H+_p+1 [mitochondrion] + CoA [mitochondrion]
   Genes: YALI0E13057g

39. ornithine transacetylase (818)
   N(2)-acetyl-L-ornithine [mitochondrion] + L-glutamate [mitochondrion] + 2.09867 prot_Q6C627 [cytoplasm] -> N-acetyl-L-glutamate [mitochondrion] + ornithine [mitochondrion]
   Genes: YALI0E13057g

40. L-erythro-4-hydroxyglutamate:2-oxoglutarate aminotransferase (682_EXP_2)
   2-oxoglutarate [mitochondrion] + erythro-4-hydroxy-L-glutamic acid [mitochondrion] + 0.0407333 prot_Q6BZZ9 [cytoplasm] -> L-glutamate [mitochondrion] + 4-hydroxy-2-oxoglutarate [mitochondrion]
   Genes: YALI0F29337g

41. Aminobutyraldehyde dehydrogenase (201_EXP_2)
   H2O [mitochondrion] + NAD [mitochondrion] + 4-aminobutanal [mitochondrion] + 1.03007 prot_Q6C2W9 [cytoplasm] -> 2 H+_p+1 [mitochondrion] + NADH [mitochondrion] + gamma-aminobutyrate [mitochondrion]
   Genes: YALI0F04444g

42. L-1-pyrroline-3-hydroxy-5-carboxylate dehydrogenase (672)
   2 H2O [mitochondrion] + NAD [mitochondrion] + 1-pyrroline-3-hydroxy-5-carboxylic acid [mitochondrion] + 1.55819 prot_Q6CF74 [cytoplasm] -> H+_p+1 [mitochondrion] + NADH [mitochondrion] + erythro-4-hydroxy-L-glutamic acid [mitochondrion]
   Genes: YALI0B09647g

43. L-erythro-4-hydroxyglutamate:2-oxoglutarate aminotransferase (681_EXP_1)
   2-oxoglutarate + erythro-4-hydroxy-L-glutamic acid + 0.0410524 prot_Q6CFZ7 -> L-glutamate + 4-hydroxy-2-oxoglutarate  (cytoplasm)
   Genes: YALI0B02178g

44. L-erythro-4-hydroxyglutamate:2-oxoglutarate aminotransferase (681_EXP_2)
   2-oxoglutarate + erythro-4-hydroxy-L-glutamic acid + 0.0407333 prot_Q6BZZ9 -> L-glutamate + 4-hydroxy-2-oxoglutarate  (cytoplasm)
   Genes: YALI0F29337g

45. L-erythro-4-hydroxyglutamate:2-oxoglutarate aminotransferase (683_EXP_1)
   2-oxoglutarate [peroxisome] + erythro-4-hydroxy-L-glutamic acid [peroxisome] + 0.0410524 prot_Q6CFZ7 [cytoplasm] -> L-glutamate [peroxisome] + 4-hydroxy-2-oxoglutarate [peroxisome]
   Genes: YALI0B02178g

46. L-erythro-4-hydroxyglutamate:2-oxoglutarate aminotransferase (683_EXP_2)
   2-oxoglutarate [peroxisome] + erythro-4-hydroxy-L-glutamic acid [peroxisome] + 0.0407333 prot_Q6BZZ9 [cytoplasm] -> L-glutamate [peroxisome] + 4-hydroxy-2-oxoglutarate [peroxisome]
   Genes: YALI0F29337g

47. proline oxidase (NAD) (940)
   FAD [mitochondrion] + L-proline [mitochondrion] + 0.452728 prot_Q6CF75 [cytoplasm] -> 1-pyrroline-5-carboxylate [mitochondrion] + FADH2 [mitochondrion]
   Genes: YALI0B09625g